PlantCoreMetabolism v2.1.0 (corihart/Thesis_code): phenylalaninebiosynthesisII
Organism: an organism or community that the file does not name
3 reactions.

1. CHORISMATEMUT-RXN:Chorismate mutase, EC 5.4.99.5
   Chorismate -> Prephenate  (plastid)

2. PREPHENATE-TRANSAMINE-RXN:glutamate-prephenate aminotransferase, EC 2.6.1.79
   L-Glutamate + Prephenate -> 2-KETOGLUTARATE + CPD-659 + 0.1 H+  (plastid)

3. CARBOXYCYCLOHEXADIENYL-DEHYDRATASE-RXN:Carboxycyclohexadienyl dehydratase, EC 4.2.1.91
   CPD-659 + 1.1 H+ -> H2O + CARBON-DIOXIDE + L-Phenylalanine  (plastid)